Glycerolipid metabolism in Chlamydia trachomatis serovar G (strain G/11222)
Subsystem of Path2Models BMID000000142437, a genome-scale metabolic model of Chlamydia trachomatis serovar G (strain G/11222). It holds 2 reactions and 7 genes.
The model assigns no subsystems; reactions are grouped by the KEGG pathway of their KEGG reaction, so a group may be only a fragment of its pathway. Arrows are two-way because the pipeline did not curate directions.

- a 1,2-diacylglycerol-3-phosphate + CoA ⇌ 1-acyl-sn-glycerol 3-phosphate + acyl-CoA in the intracellular. acyl-CoA:1-acyl-sn-glycerol-3-phosphate 2-O-acyltransferase (EC 2.3.1.51), encoded by G11222_02370 or G11222_04130 or MetaCyc_GJU4_480_MONOMER or MetaCyc_GJU4_824_MONOMER.
- CoA + 1-acyl-sn-glycerol 3-phosphate ⇌ acyl-CoA + sn-glycerol 3-phosphate(2-) in the intracellular. acyl-CoA:sn-glycerol-3-phosphate 1-O-acyltransferase (EC 2.3.1.15), encoded by G11222_04310 or G11222_04330 or MetaCyc_GJU4_858_MONOMER.